Nicotinate and nicotinamide metabolism in Saccharomyces cerevisiae S288C
Subsystem of The Consensus Genome-Scale Metabolic Model of Yeast (hongzhonglu/digital_cell_course), a genome-scale metabolic model of Saccharomyces cerevisiae S288C. It holds 6 reactions and 7 genes.

- H2O + NAD → AMP + 2 H+ + NMN in the peroxisome. NAD diphosphatase (EC 3.6.1.22), encoded by NPY1 [YGL067W]. KEGG R00103; MetaNetX MNXR101861.
- ATP + NADH → ADP + H+ + NADPH in the cytoplasm. NADH kinase (EC 2.7.1.23, 2.7.1.86), encoded by YEF1 [YEL041W] or UTR1 [YJR049C]. PMID 15978040. KEGG R00105; MetaNetX MNXR106390.
- 2 H+ + PRPP + quinolinate → CO2 + diphosphate + nicotinic acid D-ribonucleotide in the cytoplasm. nicotinate-nucleotide diphosphorylase (carboxylating) (EC 2.4.2.19), encoded by BNA6 [YFR047C]. KEGG R03348; MetaNetX MNXR101980.
- ATP + H+ + nicotinic acid D-ribonucleotide → deamido-NAD(+) + diphosphate in the cytoplasm. nicotinate-nucleotide adenylyltransferase (EC 2.7.7.1, 2.7.7.18), encoded by NMA2 [YGR010W] or NMA1 [YLR328W]. PMID 15078171. KEGG R03005; MetaNetX MNXR101978.
- ATP + deamido-NAD(+) + H2O + L-glutamine → AMP + diphosphate + H+ + L-glutamate + NAD in the cytoplasm. NAD synthase (EC 6.3.5.1), encoded by QNS1 [YHR074W]. PMID 12771147. KEGG R00257; MetaNetX MNXR97678.
- H2O + deamido-NAD(+) → AMP + 2 H+ + nicotinic acid D-ribonucleotide in the peroxisome. deamino-NAD diphosphatase (EC 3.6.1.22), encoded by NPY1 [YGL067W]. KEGG R03004; MetaNetX MNXR190936. New rxns from databases curation (PR #304)